# Cardiolipin Biosynthesis CL(18:4(6Z,9Z,12Z,15Z)/16:1(9Z)/18:1(9Z)/18:0) (SMP0659832)

Organism: Rattus norvegicus
Category: Metabolite Pathway / Metabolic
Propagated by homology from SMP0219298

## Description
Cardiolipin (CL) is an important component of the inner mitochondrial membrane where it constitutes about 20% of the total lipid composition. It is essential for the optimal function of numerous enzymes that are involved in mitochondrial energy metabolism (Wikipedia). Cardiolipin biosynthesis occurs mainly in the mitochondria, but there also exists an alternative synthesis route for CDP-diacylglycerol that takes place in the endoplasmic reticulum. This second route may supplement this pathway. All membrane-localized enzymes are coloured dark green in the image. First, dihydroxyacetone phosphate (or glycerone phosphate) from glycolysis is used by the cytosolic enzyme glycerol-3-phosphate dehydrogenase [NAD(+)] to synthesize sn-glycerol 3-phosphate. Second, the mitochondrial outer membrane enzyme glycerol-3-phosphate acyltransferase esterifies an acyl-group to the sn-1 position of sn-glycerol 3-phosphate to form 1-acyl-sn-glycerol 3-phosphate (lysophosphatidic acid or LPA). Third, the enzyme 1-acyl-sn-glycerol-3-phosphate acyltransferase converts LPA into phosphatidic acid (PA or 1,2-diacyl-sn-glycerol 3-phosphate) by esterifying an acyl-group to the sn-2 position of the glycerol backbone. PA is then transferred to the inner mitochondrial membrane to continue cardiolipin synthesis. Fourth, magnesium-dependent phosphatidate cytidylyltransferase catalyzes the conversion of PA into CDP-diacylglycerol. Fifth, CDP-diacylglycerol--glycerol-3-phosphate 3-phosphatidyltransferase synthesizes phosphatidylglycerophosphate (PGP). Sixth, phosphatidylglycerophosphatase and protein-tyrosine phosphatase dephosphorylates PGP to form phosphatidylglycerol (PG). Last, cardiolipin synthase catalyzes the synthesis of cardiolipin by transferring a phosphatidyl group from a second CDP-diacylglycerol to PG. It requires a divalent metal cation cofactor.

## References
PMID 15057822, PMID 22673903, PMID 15489334, PMID 15632090